AGORA2 Escherichia coli MP021017 2: Vitamin B6 metabolism
Organism: Escherichia coli MP021017 2
14 reactions and 18 genes.

- D-Erythrose 4-phosphate + Water + Nicotinamide adenine dinucleotide <=> 4-Phospho-D-erythronate + 2 proton + Nicotinamide adenine dinucleotide - reduced in the cytosol. Erythrose 4-phosphate dehydrogenase (EC 1.2.1.72), encoded by 1116058.3.1732.peg.
- 4-Phospho-D-erythronate + Nicotinamide adenine dinucleotide <=> proton + Nicotinamide adenine dinucleotide - reduced + 2-Oxo-3-hydroxy-4-phosphobutanoate in the cytosol. Erythronate 4-phosphate (4per) dehydrogenase (EC 1.1.1.290), encoded by 1116058.3.2772_3.peg.
- L-glutamate + 2-Oxo-3-hydroxy-4-phosphobutanoate <=> 2-Oxoglutarate + O-Phospho-4-hydroxy-L-threonine in the cytosol. O-Phospho-4-hydroxy-L-threonine:2-oxoglutarate aminotransferase (EC 2.6.1.52), encoded by 1116058.3.1162.peg.
- Water + O-Phospho-4-hydroxy-L-threonine => 4-Hydroxy-L-threonine + hydrogenphosphate in the cytosol. 4-Hydroxy-L-threonine synthase (EC 4.2.3.1), encoded by ECMP0210172_RS01485 or WP_000781113.1.
- Nicotinamide adenine dinucleotide + O-Phospho-4-hydroxy-L-threonine <=> 2-Amino-3-oxo-4-phosphonooxybutyrate + proton + Nicotinamide adenine dinucleotide - reduced in the cytosol. NAD-dependent threonine 4-phosphate dehydrogenase (EC 1.1.1.262), encoded by 1116058.3.326_6.peg.
- 2-Amino-3-oxo-4-phosphonooxybutyrate + proton => 3-Amino-2-oxopropyl phosphate + Carbon dioxide in the cytosol. 4-hydroxythreonine-4-phosphate dehydrogenase (EC 1.1.1.262), encoded by WP_000241259.1 or ECMP0210172_RS01735.
- 3-Amino-2-oxopropyl phosphate + 1-deoxy-D-xylulose 5-phosphate => 2 Water + proton + Pyridoxine 5-phosphate + hydrogenphosphate in the cytosol. pyridoxine 5-phosphate synthase (EC 2.6.99.2), encoded by 1116058.3.3108.peg.
- O2 + Pyridoxine 5-phosphate => Hydrogen peroxide + Pyridoxal 5-phosphate in the cytosol. Pyridoxine 5-Phosphate Oxidase (EC 1.4.3.5), encoded by 1116058.3.1972.peg.
- Nicotinamide adenine dinucleotide + Pyridoxine 5-phosphate => proton + Nicotinamide adenine dinucleotide - reduced + Pyridoxal 5-phosphate in the cytosol. pyridoxine 5-phosphate oxidase (anaerboic (EC 1.4.3.5), no gene assigned.
- Nicotinamide adenine dinucleotide + O-Phospho-4-hydroxy-L-threonine <=> 3-Amino-2-oxopropyl phosphate + Carbon dioxide + Nicotinamide adenine dinucleotide - reduced in the cytosol. 4-(phosphonooxy)threonine:NAD oxidoreductase, encoded by ECMP0210172_RS01735 or WP_000241259.1.
- ATP + Pyridoxamine => ADP + proton + Pyridoxamine 5-phosphate in the cytosol. Pyridoxamine Kinase (EC 2.7.1.35), encoded by (ECMP0210172_RS10000 or WP_000789751.1 or ECMP0210172_RS14475) or (WP_000241660.1 or ECMP0210172_RS01480).
- Water + O2 + Pyridoxamine 5-phosphate => Hydrogen peroxide + Ammonium + Pyridoxal 5-phosphate in the cytosol. Pyridoxamine 5-Phosphate Oxidase (EC 1.4.3.5), encoded by ECMP0210172_RS10010.
- ATP + Pyridoxal => ADP + proton + Pyridoxal 5-phosphate in the cytosol. Pyridoxal Kinase (EC 2.7.1.35), encoded by 1116058.3.1970_11.peg or 1116058.3.2858_11.peg.
- ATP + Pyridoxine => ADP + proton + Pyridoxine 5-phosphate in the cytosol. Pyridoxine Kinase (EC 2.7.1.35), encoded by (ECMP0210172_RS10000 or ECMP0210172_RS14475 or WP_000789751.1) or (ECMP0210172_RS01480 or WP_000241660.1).